Gut microbiome atlas model msp_0343: Pentose and glucuronate interconversions
Organism: [Clostridium] sp. CAG:413 (metagenomic species pangenome msp_0343)
18 reactions.
The model file names no subsystems; reactions are grouped by the subsystem or pathway that their identifiers have in BiGG, VMH, KEGG or MetaCyc, so a group may be only a fragment of its pathway.

reaction | equation | compartment | EC | gene rule | PMID
UTP:alpha-D-glucose-1-phosphate uridylyltransferase | UTP + Glucose-1-phosphate ⇌ PPi + UDP-glucose | cytosol | 2.7.7.9 | - | -
D-xylose:NADP+ 1-oxidoreductase | NADP + Xylose ⇌ NADPH + H+ + D-Xylonolactone | cytosol | 1.1.1.179 | - | -
D-Xylose ketol-isomerase | Xylose ⇌ D-Lyxulose | cytosol | 5.3.1.5 | - | -
ATP:D-xylulose 5-phosphotransferase | ATP + D-Lyxulose → ADP + D-Xylulose5-phosphate | cytosol | 2.7.1.17 | - | -
L-ribulose-5-phosphate 4-epimerase | L-ribulose-5-phosphate ⇌ D-Xylulose5-phosphate | cytosol | 5.1.3.4 | - | -
D-arabinitol:NADP+ oxidoreductase | NADPH + H+ + D-Lyxulose → NADP + D-Lyxitol | cytosol | 1.1.1.287 | - | -
D-arabinitol:NADP+ oxidoreductase | NADP + D-Lyxitol ⇌ NADPH + H+ + D-Ribulose | cytosol | 1.1.1.287 | - | -
ATP:D-ribulose 5-phosphotransferase | ATP + D-Ribulose → ADP + D-Ribulose5-phosphate | cytosol | 2.7.1.16, 2.7.1.47 | - | -
D-Ribitol-5-phosphate:NADP+ 2-oxidoreductase | NADP + Ribitol 5-phosphate ⇌ NADPH + H+ + D-Ribulose5-phosphate | cytosol | 1.1.1.137 | - | -
2-Dehydro-3-deoxy-D-gluconate:NAD+ 5-oxidoreductase | NADH + H+ + 2,5-Diketo-3-deoxy-D-gluconate → NAD + 2-keto-3-deoxygluconate | cytosol | 1.1.1.125, 1.1.1.127 | - | -
L-Arabinose ketol-isomerase | L-Arabinose ⇌ L-Ribulose | cytosol | 5.3.1.4 | - | -
ATP:L-ribulose 5-phosphotransferase | ATP + L-Ribulose → ADP + L-ribulose-5-phosphate | cytosol | 2.7.1.16 | - | -
ATP:L-rhamnulose 1-phosphotransferase | ATP + L-Lyxulose ⇌ ADP + L-Xylulose 1-phosphate | cytosol | 2.7.1.5 | - | -
L-Xylulose 1-phosphate lactaldehyde-lyase | L-Xylulose 1-phosphate → Glycerone-phosphate + Glycolaldehyde | cytosol | 4.1.2.19 | - | -
CTP:D-ribitol-5-phosphate cytidylyltransferase | CTP + Ribitol 5-phosphate ⇌ PPi + CDP-ribitol | cytosol | 2.7.7.40 | - | -
D-mannonate hydro-lyase | D-Mannonate → H2O + 2-keto-3-deoxygluconate | cytosol | 4.2.1.8 | - | -
beta-D-Glucuronoside glucuronosohydrolase | H2O + Glucuronide → Alcohol + Glucuronate | cytosol | 3.2.1.31 | - | -
D-Glucuronate ketol-isomerase | Glucuronate ⇌ D-Fructuronate | cytosol | 5.3.1.12 | - | -